Pathway: Nucleotide metabolism - Campylobacter sputorum
KEGG pathway cspf01232
Organism: Campylobacter sputorum (Prokaryotes > Bacteria > Campylobacterota > Campylobacter)
Projected from a reference pathway through KEGG orthologs, so not all of it need apply to this organism.
Class: Pathway map

[Deoxyribonucleotide biosynthesis, ADP/GDP/CDP/UDP => dATP/dGTP/dCTP/dUTP (module M00053, complete in this genome)]
1) ADP => dADP. dADP + Thioredoxin disulfide + H2O <=> Thioredoxin + ADP (R02017, EC 1.17.4.1). Catalysed by ribonucleoside-diphosphate reductase alpha chain: nrdA (CSF_1661); ribonucleoside-diphosphate reductase beta chain: nrdB (CSF_0311).
2) dADP <=> dATP. ATP + dADP <=> ADP + dATP (R01137, EC 2.7.4.6). Catalysed by nucleoside-diphosphate kinase: ndk (CSF_1540).
3) New starting compound: GDP => dGDP. dGDP + Thioredoxin disulfide + H2O <=> GDP + Thioredoxin (R02019, EC 1.17.4.1). Catalysed by ribonucleoside-diphosphate reductase alpha chain: nrdA; ribonucleoside-diphosphate reductase beta chain: nrdB.
4) dGDP <=> dGTP. ATP + dGDP <=> ADP + dGTP (R01857, EC 2.7.4.6). Catalysed by nucleoside-diphosphate kinase: ndk.
5) New starting compound: CDP => dCDP. dCDP + Thioredoxin disulfide + H2O <=> Thioredoxin + CDP (R02024, EC 1.17.4.1). Catalysed by ribonucleoside-diphosphate reductase alpha chain: nrdA; ribonucleoside-diphosphate reductase beta chain: nrdB.
6) dCDP <=> dCTP. ATP + dCDP <=> ADP + dCTP (R02326, EC 2.7.4.6). Catalysed by nucleoside-diphosphate kinase: ndk.
7) New starting compound: UDP <=> dUDP. dUDP + Thioredoxin disulfide + H2O <=> Thioredoxin + UDP (R02018, EC 1.17.4.1). Catalysed by ribonucleoside-diphosphate reductase alpha chain: nrdA; ribonucleoside-diphosphate reductase beta chain: nrdB.
8) dUDP <=> dUTP. ATP + dUDP <=> ADP + dUTP (R02331, EC 2.7.4.6). Catalysed by nucleoside-diphosphate kinase: ndk.

[Guanine ribonucleotide biosynthesis, IMP => GDP,GTP (module M00050, complete in this genome)]
1) IMP => Xanthosine 5'-phosphate. IMP + NAD+ + H2O <=> Xanthosine 5'-phosphate + NADH + H+ (R01130, EC 1.1.1.205). Catalysed by IMP dehydrogenase: guaB (CSF_0382).
2) Xanthosine 5'-phosphate => GMP. ATP + Xanthosine 5'-phosphate + Ammonia <=> AMP + Diphosphate + GMP (R01230, EC 6.3.5.2). Catalysed by GMP synthase (glutamine-hydrolysing): guaA (CSF_1030). Alternatively: ATP + Xanthosine 5'-phosphate + L-Glutamine + H2O <=> AMP + Diphosphate + GMP + L-Glutamate (R01231, EC 6.3.5.2). Catalysed by GMP synthase (glutamine-hydrolysing): guaA.
3) GMP <=> GDP. ATP + GMP <=> ADP + GDP (R00332, EC 2.7.4.8). Catalysed by guanylate kinase: gmk (CSF_0484).
4) GDP <=> GTP. ATP + GDP <=> ADP + GTP (R00330, EC 2.7.4.6). Catalysed by nucleoside-diphosphate kinase: ndk.

[Pyrimidine ribonucleotide biosynthesis, UMP => UDP/UTP,CDP/CTP (module M00052, complete in this genome)]
1) UMP <=> UDP. ATP + UMP <=> ADP + UDP (R00158, EC 2.7.4.22). Catalysed by uridylate kinase: pyrH (CSF_1090).
2) UDP <=> UTP. ATP + UDP <=> ADP + UTP (R00156, EC 2.7.4.6). Catalysed by nucleoside-diphosphate kinase: ndk.
3) UTP => CTP. ATP + UTP + Ammonia <=> ADP + Orthophosphate + CTP (R00571, EC 6.3.4.2). Catalysed by CTP synthase: pyrG (CSF_1783). Alternatively: ATP + UTP + L-Glutamine + H2O <=> ADP + Orthophosphate + CTP + L-Glutamate (R00573, EC 6.3.4.2). Catalysed by CTP synthase: pyrG.
4) CTP <=> CDP. ATP + CDP <=> ADP + CTP (R00570, EC 2.7.4.6). Catalysed by nucleoside-diphosphate kinase: ndk.

[Adenine ribonucleotide biosynthesis, IMP => ADP,ATP (module M00049, complete in this genome)]
1) IMP => N6-(1,2-Dicarboxyethyl)-AMP. GTP + IMP + L-Aspartate <=> GDP + Orthophosphate + N6-(1,2-Dicarboxyethyl)-AMP (R01135, EC 6.3.4.4). Catalysed by adenylosuccinate synthase: purA (CSF_0132).
2) N6-(1,2-Dicarboxyethyl)-AMP => AMP. N6-(1,2-Dicarboxyethyl)-AMP <=> Fumarate + AMP (R01083, EC 4.3.2.2). Catalysed by adenylosuccinate lyase: purB (CSF_1660).
3) AMP <=> ADP. ATP + AMP <=> 2 ADP (R00127, EC 2.7.4.3). Catalysed by adenylate kinase: adk (CSF_1429).
4) ADP <=> ATP. ATP + NDP <=> ADP + Nucleoside triphosphate (R00331, EC 2.7.4.6). Catalysed by nucleoside-diphosphate kinase: ndk.

[Pyrimidine deoxyribonucleotide biosynthesis, UDP => dTTP (module M00938, partly present)]
1) UDP <=> dUDP. Reaction R02018 (nrdA, nrdB), as in step 7 of module M00053.
2) dUDP <=> dUTP. Reaction R02331 (ndk), as in step 8 of module M00053.
3) dUTP => dUMP. Reaction R02100. No gene is listed for this step.
4) dUMP => dTMP. 5,10-Methylenetetrahydrofolate + dUMP + NADPH + H+ <=> Tetrahydrofolate + dTMP + NADP+ (R06613, EC 2.1.1.148). Catalysed by thymidylate synthase (FAD): thyX (CSF_0243).
5) dTMP => dTDP. ATP + dTMP <=> ADP + dTDP (R02094, EC 2.7.4.9). Catalysed by dTMP kinase: tmk (CSF_1134).
6) dTDP <=> dTTP. ATP + dTDP <=> ADP + dTTP (R02093, EC 2.7.4.6). Catalysed by nucleoside-diphosphate kinase: ndk.

[Adenine ribonucleotide degradation, AMP => Urate (module M00958, partly present)]
1) AMP => IMP. Reaction R00181. No gene is listed for this step.
2) IMP => Inosine. IMP + H2O <=> Inosine + Orthophosphate (R01126, EC 3.1.3.5). Catalysed by 5'/3'-nucleotidase: surE (CSF_1663).
3) From the substrate of step 1: AMP => Adenosine. AMP + H2O <=> Adenosine + Orthophosphate (R00183, EC 3.1.3.5). Catalysed by 5'/3'-nucleotidase: surE.
4) Adenosine => Inosine. Adenosine + H2O <=> Inosine + Ammonia (R01560, EC 3.5.4.4). Catalysed by purine-nucleoside/S-methyl-5'-thioadenosine phosphorylase / adenosine deaminase: CSF_0972.
5) Inosine <=> Hypoxanthine. Inosine + Orthophosphate <=> Hypoxanthine + alpha-D-Ribose 1-phosphate (R01863, EC 2.4.2.1). Catalysed by purine-nucleoside/S-methyl-5'-thioadenosine phosphorylase / adenosine deaminase: CSF_0972.
6) Hypoxanthine => Xanthine. Reaction R01768 or R01769. No gene is listed for this step.
7) Xanthine => Urate. Reaction R02103 or R02107. No gene is listed for this step.

[Guanine ribonucleotide degradation, GMP => Urate (module M00959, partly present)]
1) GMP => Guanosine. GMP + H2O <=> Guanosine + Orthophosphate (R01227, EC 3.1.3.5). Catalysed by 5'/3'-nucleotidase: surE.
2) Guanosine <=> Guanine. Guanosine + Orthophosphate <=> Guanine + alpha-D-Ribose 1-phosphate (R02147, EC 2.4.2.1). Catalysed by purine-nucleoside/S-methyl-5'-thioadenosine phosphorylase / adenosine deaminase: CSF_0972.
3) Guanine => Xanthine. Reaction R01676. No gene is listed for this step.
4) Xanthine => Urate. Reaction R02103 or R02107. No gene is listed for this step.

[Further reactions]
* Adenine <=> AMP. AMP + Diphosphate <=> Adenine + 5-Phospho-alpha-D-ribose 1-diphosphate (R00190, EC 2.4.2.7). Catalysed by adenine phosphoribosyltransferase: apt (CSF_0694).
* dGMP => Deoxyguanosine. dGMP + H2O <=> Deoxyguanosine + Orthophosphate (R01968, EC 3.1.3.5). Catalysed by 5'/3'-nucleotidase: surE.
* Guanine => GMP. GMP + Diphosphate <=> Guanine + 5-Phospho-alpha-D-ribose 1-diphosphate (R01229, EC 2.4.2.22). Catalysed by xanthine phosphoribosyltransferase: CSF_0599.
* dGMP <=> dGDP. ATP + dGMP <=> ADP + dGDP (R02090, EC 2.7.4.8). Catalysed by guanylate kinase: gmk.
* Uracil => UMP. UMP + Diphosphate <=> Uracil + 5-Phospho-alpha-D-ribose 1-diphosphate (R00966, EC 2.4.2.9). Catalysed by uracil phosphoribosyltransferase: upp (CSF_0882).
* UMP => Uridine. UMP + H2O <=> Uridine + Orthophosphate (R00963, EC 3.1.3.5). Catalysed by 5'/3'-nucleotidase: surE.
* CMP => Cytidine. CMP + H2O <=> Cytidine + Orthophosphate (R00511, EC 3.1.3.5). Catalysed by 5'/3'-nucleotidase: surE.
* dUMP => dUDP. ATP + dUMP <=> ADP + dUDP (R02098, EC 2.7.4.9). Catalysed by dTMP kinase: tmk.
* dUMP => Deoxyuridine. dUMP + H2O <=> Deoxyuridine + Orthophosphate (R02102, EC 3.1.3.5). Catalysed by 5'/3'-nucleotidase: surE.
* dCMP => Deoxycytidine. dCMP + H2O <=> Deoxycytidine + Orthophosphate (R01664, EC 3.1.3.5). Catalysed by 5'/3'-nucleotidase: surE.
* dCTP => dUTP. dCTP + H2O <=> dUTP + Ammonia (R02325, EC 3.5.4.13). Catalysed by dCTP deaminase: dcd (CSF_1303).
* dTMP => Thymidine. dTMP + H2O <=> Thymidine + Orthophosphate (R01569, EC 3.1.3.5). Catalysed by 5'/3'-nucleotidase: surE.
* dTTP => dTMP. dTTP + H2O <=> dTMP + Diphosphate (R11323, EC 3.6.1.-). Catalysed by nucleoside triphosphate pyrophosphatase: maf (CSF_1549).
* Adenosine <=> Adenine. Adenosine + Orthophosphate <=> Adenine + alpha-D-Ribose 1-phosphate (R01561, EC 2.4.2.1). Catalysed by purine-nucleoside/S-methyl-5'-thioadenosine phosphorylase / adenosine deaminase: CSF_0972.
* Xanthine => Xanthosine 5'-phosphate. Xanthosine 5'-phosphate + Diphosphate <=> Xanthine + 5-Phospho-alpha-D-ribose 1-diphosphate (R02142, EC 2.4.2.22). Catalysed by xanthine phosphoribosyltransferase: CSF_0599.
* Xanthosine 5'-phosphate => Xanthosine. Xanthosine 5'-phosphate + H2O <=> Xanthosine + Orthophosphate (R02719, EC 3.1.3.5). Catalysed by 5'/3'-nucleotidase: surE.
* ATP => dATP. ATP + Formate <=> dATP + CO2 + H2O (R11634, EC 1.1.98.6). Catalysed by ribonucleoside-triphosphate reductase (formate): nrdD2 (CSF_1533).
* GTP => dGTP. GTP + Formate <=> dGTP + CO2 + H2O (R11633, EC 1.1.98.6). Catalysed by ribonucleoside-triphosphate reductase (formate): nrdD2.
* UTP => UMP. UTP + H2O <=> UMP + Diphosphate (R00662, EC 3.6.1.-). Catalysed by nucleoside triphosphate pyrophosphatase: maf.
* UTP => dUTP. UTP + Formate <=> dUTP + CO2 + H2O (R11635, EC 1.1.98.6). Catalysed by ribonucleoside-triphosphate reductase (formate): nrdD2.
* CTP => CMP. CTP + H2O <=> CMP + Diphosphate (R00515, EC 3.6.1.-). Catalysed by nucleoside triphosphate pyrophosphatase: maf.
* CTP => dCTP. CTP + Formate <=> dCTP + CO2 + H2O (R11636, EC 1.1.98.6). Catalysed by ribonucleoside-triphosphate reductase (formate): nrdD2.
* XTP => Xanthosine 5'-phosphate. XTP + H2O <=> Xanthosine 5'-phosphate + Diphosphate (R02720, EC 3.6.1.66). Catalysed by XTP/dITP diphosphohydrolase: CSF_0253.
* dIDP <=> dITP. ATP + dIDP <=> ADP + dITP (R03530, EC 2.7.4.6). Catalysed by nucleoside-diphosphate kinase: ndk.
* dITP => 2'-Deoxyinosine 5'-phosphate. dITP + H2O <=> 2'-Deoxyinosine 5'-phosphate + Diphosphate (R03531, EC 3.6.1.66). Catalysed by XTP/dITP diphosphohydrolase: CSF_0253.
* 2'-Deoxyinosine 5'-phosphate => Deoxyinosine. 2'-Deoxyinosine 5'-phosphate + H2O <=> Deoxyinosine + Orthophosphate (R12958, EC 3.1.3.5). Catalysed by 5'/3'-nucleotidase: surE.
* IDP <=> ITP. ATP + IDP <=> ADP + ITP (R00722, EC 2.7.4.6). Catalysed by nucleoside-diphosphate kinase: ndk.
* dAMP <=> dADP. ATP + dAMP <=> ADP + dADP (R01547, EC 2.7.4.3). Catalysed by adenylate kinase: adk.
* dAMP => Deoxyadenosine. dAMP + H2O <=> Deoxyadenosine + Orthophosphate (R02088, EC 3.1.3.5). Catalysed by 5'/3'-nucleotidase: surE.

[Modules complete in this genome]
* Adenine ribonucleotide biosynthesis, IMP => ADP,ATP (M00049)
* Guanine ribonucleotide biosynthesis, IMP => GDP,GTP (M00050)
* Pyrimidine ribonucleotide biosynthesis, UMP => UDP/UTP,CDP/CTP (M00052)
* Deoxyribonucleotide biosynthesis, ADP/GDP/CDP/UDP => dATP/dGTP/dCTP/dUTP (M00053)
